One subsystem of 487215.4 (emmamglass/PATHGENN), a genome-scale metabolic model of Streptococcus pyogenes Alab49: 12 reactions and 13 genes.
The model file names no subsystems; reactions are grouped by the subsystem or pathway that their identifiers have in BiGG, VMH, KEGG or MetaCyc, so a group may be only a fragment of its pathway.
The model names genes by KEGG entries, such as spg:SpyM3_0179. These are probably homologs, not this organism's own genes.

1. N-Acetyl-D-glucosamine 6-phosphate 2-epimerase, EC 5.1.3.9
   N-Acetyl-D-glucosamine 6-phosphate ⇌ N-Acetylmannosamine 6-phosphate  (cytosol)
   Genes: spg:SpyM3_0179

2. Udp-4-Deoxy-4-Formamido-L-Arabinose:Undecaprenyl-Phosphate 4-Deoxy-4-Formamido-L-Arabinosyltransferase, EC 2.4.2.-, 2.7.8.30
   UDP-L-Ara4FN + H+ + Undecaprenylphosphate ⇌ Undecaprenyl phosphate alpha-L-Ara4FN + UDP  (cytosol)
   Genes: acii:C4901_01075

3. chitobiose N-acetylglucosaminohydrolase, EC 3.2.1.52
   Chitobiose + H2O ⇌ 2 N-Acetyl-beta-D-glucosamine  (cytosol)
   Genes: cprv:CYPRO_2013 or smb:smi_1537 or fbe:FF125_09250

4. UDP-N-acetylmuramate:NADP+ oxidoreductase, EC 1.1.1.158, 1.3.1.98
   NADP + UDP-MurNAc ⇌ NADPH + H+ + UDP-N-acetylglucosamine enolpyruvate  (cytosol)
   Genes: stz:SPYALAB49_000823

5. UDP-N-acetylmuramate:NADP+ oxidoreductase, EC 1.1.1.158, 1.3.1.98
   UDP-MurNAc + NAD ⇌ NADH + H+ + UDP-N-acetylglucosamine enolpyruvate  (cytosol)
   Genes: stz:SPYALAB49_000823

6. N-Acetyl-D-glucosamine-6-phosphate amidohydrolase, EC 3.5.1.25
   H2O + N-Acetyl-D-glucosamine 6-phosphate ⇌ Acetate + D-Glucosamine phosphate  (cytosol)
   Genes: stz:SPYALAB49_001432

7. Phosphoglucosamine Mutase, EC 5.4.2.10
   D-Glucosamine phosphate ⇌ D-Glucosamine1-phosphate  (cytosol)
   Genes: sps:SPs1182

8. Glucosamine-1-Phosphate N-Acetyltransferase, EC 2.3.1.157
   D-Glucosamine1-phosphate + Acetyl-CoA → CoA + H+ + N-Acetyl-D-glucosamine1-phosphate  (cytosol)
   Genes: stz:SPYALAB49_000392

9. Udp-N-Acetylglucosamine Diphosphorylase, EC 2.7.7.23
   N-Acetyl-D-glucosamine1-phosphate + UTP ⇌ PPi + UDP-N-acetylglucosamine  (cytosol)
   Genes: stz:SPYALAB49_000392

10. Phosphoenolpyruvate:Udp-N-Acetyl-D-Glucosamine 1-Carboxyvinyl-Transferase, EC 2.5.1.7
   UDP-N-acetylglucosamine + Phosphoenolpyruvate → UDP-N-acetylglucosamine enolpyruvate + Phosphate  (cytosol)
   Genes: spy:SPy_1358 or spy:SPy_0763

11. D-Glucosamine-6-Phosphate Aminohydrolase (Ketol Isomerizing), EC 3.5.99.6
   H2O + D-Glucosamine phosphate ⇌ NH3 + 6-O-phosphonato-beta-D-fructofuranose  (cytosol)
   Genes: stz:SPYALAB49_001138

12. N-Acetylneuraminate pyruvate-lyase (N-acetyl-D-mannosamine-forming), EC 4.1.3.3
   5-acetamido-3,5-dideoxy-D-glycero-beta-D-galacto-non-2-ulopyranosonate ⇌ N-Acetyl-D-mannosamine + Pyruvate  (cytosol)
   Genes: stz:SPYALAB49_000250

Subsystem: Amino sugar and nucleotide sugar metabolism